Aminobenzoate degradation in Shewanella baltica (strain OS678)
Subsystem of Path2Models BMID000000142029, a genome-scale metabolic model of Shewanella baltica (strain OS678). It holds 4 reactions and 13 genes.
The model assigns no subsystems; reactions are grouped by the KEGG pathway of their KEGG reaction, so a group may be only a fragment of its pathway. Arrows are two-way because the pipeline did not curate directions.

1. (S)-3-Hydroxybutanoyl-CoA hydro-lyase (MNXR1863_i), EC 4.2.1.-, 4.2.1.116, 4.2.1.17, 4.2.1.55
   H2O + crotonoyl-CoA(4-) ⇌ (S)-3-hydroxybutanoyl-CoA(4-)  (intracellular)
   Genes: fadB or fadJ or MetaCyc_GJDB_856_MONOMER or MetaCyc_GJDB_1601_MONOMER or MetaCyc_GJDB_1602_MONOMER or MetaCyc_GJDB_3078_MONOMER or MetaCyc_GJDB_4069_MONOMER

2. 4-Nitrophenyl phosphate phosphohydrolase (MNXR6332_i), EC 3.1.3.1, 3.1.3.2, 3.1.3.41
   H2O + 4-nitrophenyl phosphate ⇌ H(+) + 4-nitrophenolate + phosphate  (intracellular)
   Genes: SBAL678_RS26920 or SBAL678_RS26925 or SBAL678_RS27660 or SBAL678_RS42520

3. Benzoyl phosphate phosphohydrolase (MNXR59251_i), EC 3.6.1.7
   H2O + Benzoyl phosphate ⇌ 2 H(+) + benzoate + phosphate  (intracellular)
   Genes: SBAL678_RS35940

4. Acylamide aminohydrolase (MNXR9831_i), EC 3.5.1.13, 3.5.1.4, 3.5.5.1
   H2O + benzamide ⇌ NH4(+) + benzoate  (intracellular)
   Genes: SBAL678_RS39985